Fatty acid metabolism - Mesocricetus auratus (golden hamster) (part 2 of 2)
KEGG pathway maua01212
Organism: Mesocricetus auratus (golden hamster) (Eukaryotes > Animals > Mammals > Rodents)
Projected from a reference pathway through KEGG orthologs, so not all of it need apply to this organism.

beta-Oxidation (module M00087, complete in this genome)
25) Butanoyl-CoA <=> Crotonoyl-CoA. Butanoyl-CoA + FAD <=> FADH2 + Crotonoyl-CoA (R01175, EC 1.3.3.6, 1.3.8.1, 1.3.8.7). Catalysed by acyl-CoA oxidase: Acox1, Acox3; butyryl-CoA dehydrogenase: Acads; acyl-CoA dehydrogenase: Acadm; short-chain 2-methylacyl-CoA dehydrogenase: Acadsb.
26) Crotonoyl-CoA <=> (S)-3-Hydroxybutanoyl-CoA. (S)-3-Hydroxybutanoyl-CoA <=> Crotonoyl-CoA + H2O (R03026, EC 4.2.1.17). Catalysed by enoyl-CoA hydratase: Echs1; enoyl-CoA hydratase / 3-hydroxyacyl-CoA dehydrogenase / 3,2-trans-enoyl-CoA isomerase: Ehhadh; enoyl-CoA hydratase / long-chain 3-hydroxyacyl-CoA dehydrogenase: Hadha.
27) (S)-3-Hydroxybutanoyl-CoA <=> Acetoacetyl-CoA. (S)-3-Hydroxybutanoyl-CoA + NAD+ <=> Acetoacetyl-CoA + NADH + H+ (R01975, EC 1.1.1.35). Catalysed by 3-hydroxyacyl-CoA dehydrogenase: Hadh; enoyl-CoA hydratase / 3-hydroxyacyl-CoA dehydrogenase / 3,2-trans-enoyl-CoA isomerase: Ehhadh.
28) Acetoacetyl-CoA <=> Acetyl-CoA. 2 Acetyl-CoA <=> CoA + Acetoacetyl-CoA (R00238, EC 2.3.1.16, 2.3.1.9). Catalysed by acetyl-CoA C-acetyltransferase: Acat1, 106023252, 121132796; acetyl-CoA acyltransferase 2: Acaa2; acetyl-CoA acyltransferase: Hadhb; acetyl-CoA acyltransferase 1: 101837461, 110343144.

Fatty acid elongation in mitochondria (module M00085, complete in this genome)
1) Acyl-CoA + Acetyl-CoA => 3-Oxoacyl-CoA. Acyl-CoA + Acetyl-CoA <=> CoA + 3-Oxoacyl-CoA (R00391, EC 2.3.1.16). Catalysed by acetyl-CoA acyltransferase 2: Acaa2; acetyl-CoA acyltransferase: Hadhb.
2) 3-Oxoacyl-CoA => (3S)-3-Hydroxyacyl-CoA. (3S)-3-Hydroxyacyl-CoA + NAD+ <=> 3-Oxoacyl-CoA + NADH + H+ (R01778, EC 1.1.1.211, 1.1.1.35). Catalysed by 3-hydroxyacyl-CoA dehydrogenase: Hadh; enoyl-CoA hydratase / long-chain 3-hydroxyacyl-CoA dehydrogenase: Hadha.
3) (3S)-3-Hydroxyacyl-CoA => trans-2,3-Dehydroacyl-CoA. (3S)-3-Hydroxyacyl-CoA <=> trans-2,3-Dehydroacyl-CoA + H2O (R02685, EC 4.2.1.17). Catalysed by enoyl-CoA hydratase: Echs1; enoyl-CoA hydratase / long-chain 3-hydroxyacyl-CoA dehydrogenase: Hadha.
4) trans-2,3-Dehydroacyl-CoA => Acyl-CoA. Acyl-CoA + NADP+ <=> trans-2,3-Dehydroacyl-CoA + NADPH + H+ (R07162, EC 1.3.1.38). Catalysed by mitochondrial enoyl-[acyl-carrier protein] reductase / trans-2-enoyl-CoA reductase: Mecr.
5) From the substrate of step 1: Butanoyl-CoA + Acetyl-CoA <=> 3-Oxohexanoyl-CoA. Reaction R01177 (Acat1, 106023252, 121132796, Acaa2, Hadhb, 101837461, 110343144), as in step 24 of module M00087.
6) 3-Oxohexanoyl-CoA <=> (S)-Hydroxyhexanoyl-CoA. Reaction R04748 (Hadh, Ehhadh, Hadha), as in step 23 of module M00087.
7) (S)-Hydroxyhexanoyl-CoA <=> trans-Hex-2-enoyl-CoA. Reaction R04749 (Echs1, Ehhadh, Hadha), as in step 22 of module M00087.
8) trans-Hex-2-enoyl-CoA => Hexanoyl-CoA. trans-Hex-2-enoyl-CoA + NADPH + H+ <=> Hexanoyl-CoA + NADP+ (R06985, EC 1.3.1.38). Catalysed by mitochondrial enoyl-[acyl-carrier protein] reductase / trans-2-enoyl-CoA reductase: Mecr.
9) Hexanoyl-CoA + Acetyl-CoA <=> 3-Oxooctanoyl-CoA. Reaction R04747 (Acaa2, Hadhb, 101837461, 110343144), as in step 20 of module M00087.
10) 3-Oxooctanoyl-CoA <=> (S)-3-Hydroxyoctanoyl-CoA. Reaction R04745 (Hadh, Ehhadh, Hadha), as in step 19 of module M00087.
11) (S)-3-Hydroxyoctanoyl-CoA <=> trans-Oct-2-enoyl-CoA. Reaction R04746 (Echs1, Ehhadh, Hadha), as in step 18 of module M00087.
12) trans-Oct-2-enoyl-CoA => Octanoyl-CoA. Octanoyl-CoA + NADP+ <=> trans-Oct-2-enoyl-CoA + NADPH + H+ (R03776, EC 1.3.1.38). Catalysed by mitochondrial enoyl-[acyl-carrier protein] reductase / trans-2-enoyl-CoA reductase: Mecr.
13) Octanoyl-CoA + Acetyl-CoA <=> 3-Oxodecanoyl-CoA. Reaction R03778 (Acaa2, Hadhb, 101837461, 110343144), as in step 16 of module M00087.
14) 3-Oxodecanoyl-CoA <=> (S)-Hydroxydecanoyl-CoA. Reaction R04743 (Hadh, Ehhadh, Hadha), as in step 15 of module M00087.
15) (S)-Hydroxydecanoyl-CoA <=> trans-Dec-2-enoyl-CoA. Reaction R04744 (Echs1, Ehhadh, Hadha), as in step 14 of module M00087.
16) trans-Dec-2-enoyl-CoA => Decanoyl-CoA. Decanoyl-CoA + NADP+ <=> trans-Dec-2-enoyl-CoA + NADPH + H+ (R04753, EC 1.3.1.38). Catalysed by mitochondrial enoyl-[acyl-carrier protein] reductase / trans-2-enoyl-CoA reductase: Mecr.
17) Decanoyl-CoA + Acetyl-CoA <=> 3-Oxododecanoyl-CoA. Reaction R04742 (Acaa2, Hadhb, 101837461, 110343144), as in step 12 of module M00087.
18) 3-Oxododecanoyl-CoA <=> (S)-3-Hydroxydodecanoyl-CoA. Reaction R04741 (Hadh, Ehhadh, Hadha), as in step 11 of module M00087.
19) (S)-3-Hydroxydodecanoyl-CoA <=> 2-trans-Dodecenoyl-CoA. Reaction R04170 (Echs1, Ehhadh, Hadha), as in step 10 of module M00087.
20) 2-trans-Dodecenoyl-CoA => Lauroyl-CoA. Lauroyl-CoA + NADP+ <=> 2-trans-Dodecenoyl-CoA + NADPH + H+ (R03856, EC 1.3.1.38). Catalysed by mitochondrial enoyl-[acyl-carrier protein] reductase / trans-2-enoyl-CoA reductase: Mecr.
21) Lauroyl-CoA + Acetyl-CoA <=> 3-Oxotetradecanoyl-CoA. Reaction R03858 (Acaa2, Hadhb, 101837461, 110343144), as in step 8 of module M00087.
22) 3-Oxotetradecanoyl-CoA <=> (S)-3-Hydroxytetradecanoyl-CoA. Reaction R04739 (Hadh, Ehhadh, Hadha), as in step 7 of module M00087.
23) (S)-3-Hydroxytetradecanoyl-CoA <=> trans-Tetradec-2-enoyl-CoA. Reaction R04740 (Echs1, Ehhadh, Hadha), as in step 6 of module M00087.
24) trans-Tetradec-2-enoyl-CoA => Tetradecanoyl-CoA. Tetradecanoyl-CoA + NADP+ <=> trans-Tetradec-2-enoyl-CoA + NADPH + H+ (R03989, EC 1.3.1.38). Catalysed by mitochondrial enoyl-[acyl-carrier protein] reductase / trans-2-enoyl-CoA reductase: Mecr.
25) Tetradecanoyl-CoA + Acetyl-CoA <=> 3-Oxopalmitoyl-CoA. Reaction R03991 (Acaa2, Hadhb, 101837461, 110343144), as in step 4 of module M00087.
26) 3-Oxopalmitoyl-CoA <=> (S)-3-Hydroxyhexadecanoyl-CoA. Reaction R04737 (Hadh, Ehhadh, Hadha), as in step 3 of module M00087.
27) (S)-3-Hydroxyhexadecanoyl-CoA <=> trans-Hexadec-2-enoyl-CoA. Reaction R04738 (Echs1, Ehhadh, Hadha), as in step 2 of module M00087.
28) trans-Hexadec-2-enoyl-CoA => Palmitoyl-CoA. Palmitoyl-CoA + NADP+ <=> trans-Hexadec-2-enoyl-CoA + NADPH + H+ (R01278, EC 1.3.1.38). Catalysed by mitochondrial enoyl-[acyl-carrier protein] reductase / trans-2-enoyl-CoA reductase: Mecr.

beta-Oxidation, peroxisome, VLCFA (module M00861, complete in this genome)
1) (6Z,9Z,12Z,15Z,18Z,21Z)-Tetracosahexaenoyl-CoA => (2E,6Z,9Z,12Z,15Z,18Z,21Z)-Tetracosaheptaenoyl-CoA. (6Z,9Z,12Z,15Z,18Z,21Z)-Tetracosahexaenoyl-CoA + Oxygen <=> (2E,6Z,9Z,12Z,15Z,18Z,21Z)-Tetracosaheptaenoyl-CoA + Hydrogen peroxide (R07934, EC 1.3.3.6). Catalysed by acyl-CoA oxidase: Acox1, Acox3.
2) (2E,6Z,9Z,12Z,15Z,18Z,21Z)-Tetracosaheptaenoyl-CoA => (3R,6Z,9Z,12Z,15Z,18Z,21Z)-3-Hydroxytetracosahexaenoyl-CoA. (3R,6Z,9Z,12Z,15Z,18Z,21Z)-3-Hydroxytetracosahexaenoyl-CoA <=> (2E,6Z,9Z,12Z,15Z,18Z,21Z)-Tetracosaheptaenoyl-CoA + H2O (R07935, EC 4.2.1.119). Catalysed by (3R)-3-hydroxyacyl-CoA dehydrogenase / 3a,7a,12a-trihydroxy-5b-cholest-24-enoyl-CoA hydratase / enoyl-CoA hydratase 2: Hsd17b4 (101827399).
3) (3R,6Z,9Z,12Z,15Z,18Z,21Z)-3-Hydroxytetracosahexaenoyl-CoA => (6Z,9Z,12Z,15Z,18Z,21Z)-3-Oxotetracosahexaenoyl-CoA. (3R,6Z,9Z,12Z,15Z,18Z,21Z)-3-Hydroxytetracosahexaenoyl-CoA + NAD+ <=> (6Z,9Z,12Z,15Z,18Z,21Z)-3-Oxotetracosahexaenoyl-CoA + NADH + H+ (R07936, EC 1.1.1.-). Catalysed by (3R)-3-hydroxyacyl-CoA dehydrogenase / 3a,7a,12a-trihydroxy-5b-cholest-24-enoyl-CoA hydratase / enoyl-CoA hydratase 2: Hsd17b4.
4) (6Z,9Z,12Z,15Z,18Z,21Z)-3-Oxotetracosahexaenoyl-CoA => (4Z,7Z,10Z,13Z,16Z,19Z)-Docosahexaenoyl-CoA. (4Z,7Z,10Z,13Z,16Z,19Z)-Docosahexaenoyl-CoA + Acetyl-CoA <=> CoA + (6Z,9Z,12Z,15Z,18Z,21Z)-3-Oxotetracosahexaenoyl-CoA (R07937, EC 2.3.1.16, 2.3.1.176). Catalysed by acetyl-CoA acyltransferase 1: 101837461, 110343144; sterol carrier protein 2: Scp2 (101835416).
5) New starting compound: (6Z,9Z,12Z,15Z,18Z)-Tetracosapentaenoyl-CoA => (2E,6Z,9Z,12Z,15Z,18Z)-Tetracosahexaenoyl-CoA. (6Z,9Z,12Z,15Z,18Z)-Tetracosapentaenoyl-CoA + Oxygen <=> (2E,6Z,9Z,12Z,15Z,18Z)-Tetracosahexaenoyl-CoA + Hydrogen peroxide (R07950, EC 1.3.3.6). Catalysed by acyl-CoA oxidase: Acox1, Acox3.
6) (2E,6Z,9Z,12Z,15Z,18Z)-Tetracosahexaenoyl-CoA => (3R,6Z,9Z,12Z,15Z,18Z)-3-Hydroxytetracosapentaenoyl-CoA. (3R,6Z,9Z,12Z,15Z,18Z)-3-Hydroxytetracosapentaenoyl-CoA <=> (2E,6Z,9Z,12Z,15Z,18Z)-Tetracosahexaenoyl-CoA + H2O (R07951, EC 4.2.1.119). Catalysed by (3R)-3-hydroxyacyl-CoA dehydrogenase / 3a,7a,12a-trihydroxy-5b-cholest-24-enoyl-CoA hydratase / enoyl-CoA hydratase 2: Hsd17b4.
7) (3R,6Z,9Z,12Z,15Z,18Z)-3-Hydroxytetracosapentaenoyl-CoA => (6Z,9Z,12Z,15Z,18Z)-3-Oxotetracosapentaenoyl-CoA. (3R,6Z,9Z,12Z,15Z,18Z)-3-Hydroxytetracosapentaenoyl-CoA + NAD+ <=> (6Z,9Z,12Z,15Z,18Z)-3-Oxotetracosapentaenoyl-CoA + NADH + H+ (R07952, EC 1.1.1.-). Catalysed by (3R)-3-hydroxyacyl-CoA dehydrogenase / 3a,7a,12a-trihydroxy-5b-cholest-24-enoyl-CoA hydratase / enoyl-CoA hydratase 2: Hsd17b4.
8) (6Z,9Z,12Z,15Z,18Z)-3-Oxotetracosapentaenoyl-CoA => (4Z,7Z,10Z,13Z,16Z)-Docosapentaenoyl-CoA. (4Z,7Z,10Z,13Z,16Z)-Docosapentaenoyl-CoA + Acetyl-CoA <=> CoA + (6Z,9Z,12Z,15Z,18Z)-3-Oxotetracosapentaenoyl-CoA (R07953, EC 2.3.1.16, 2.3.1.176). Catalysed by acetyl-CoA acyltransferase 1: 101837461, 110343144; sterol carrier protein 2: Scp2.

Fatty acid biosynthesis, initiation (module M00082, complete in this genome)
1) Acetyl-CoA => Malonyl-CoA. ATP + Acetyl-CoA + HCO3- <=> ADP + Orthophosphate + Malonyl-CoA (R00742, EC 6.4.1.2). Catalysed by acetyl-CoA carboxylase / biotin carboxylase 1: Acaca (101829270).
2) Malonyl-CoA => Malonyl-[acyl-carrier protein]. Malonyl-CoA + Acyl-carrier protein <=> CoA + Malonyl-[acyl-carrier protein] (R01626, EC 2.3.1.39, 2.3.1.85). Catalysed by [acyl-carrier-protein] S-malonyltransferase: Mcat (101823787); fatty acid synthase, animal type: Fasn.
3) From the substrate of step 1: Acetyl-CoA => Acetyl-[acyl-carrier protein]. Acetyl-CoA + Acyl-carrier protein <=> CoA + Acetyl-[acyl-carrier protein] (R01624, EC 2.3.1.85). Catalysed by fatty acid synthase, animal type: Fasn.
4) Acetyl-[acyl-carrier protein] + Malonyl-[acyl-carrier protein] => Acetoacetyl-[acp]. Reaction R04355 (Fasn, Oxsm), as in step 1 of module M00083.

Further reactions
Hexadecanoic acid => Palmitoyl-CoA. ATP + Hexadecanoic acid + CoA <=> AMP + Palmitoyl-CoA + Diphosphate (R01280, EC 6.2.1.3). Catalysed by long-chain-fatty-acid---CoA ligase: Acsl1 (101824663), Acsl5 (101826402), Acsl3 (101831217), Acsl6 (101841257), Acsl4 (101841922); long-chain-fatty-acid---CoA ligase: 101823220, 101826989, Acsbg1 (101838311).
Hexadecanoyl-[acp] => Hexadecanoic acid. Hexadecanoyl-[acp] + H2O <=> Acyl-carrier protein + Hexadecanoic acid (R01706, EC 2.3.1.85). Catalysed by fatty acid synthase, animal type: Fasn.
Hexadecanoyl-[acp] => 3-Oxostearoyl-[acp]. Hexadecanoyl-[acp] + Malonyl-[acyl-carrier protein] <=> 3-Oxostearoyl-[acp] + Acyl-carrier protein + CO2 (R07762, EC 2.3.1.179, 2.3.1.199). Catalysed by 3-oxoacyl-[acyl-carrier-protein] synthase II: Oxsm; elongation of very long chain fatty acids protein 6: Elovl6 (101830630), 121134770.
Palmitoyl-CoA => Hexadecanoic acid. Palmitoyl-CoA + H2O <=> CoA + Hexadecanoic acid (R01274, EC 3.1.2.22). Catalysed by palmitoyl-protein thioesterase: Ppt1 (101826405), Ppt2 (101832333), 101833389.
Palmitoyl-CoA => 3-Oxostearoyl-CoA. Malonyl-CoA + Palmitoyl-CoA <=> 3-Oxostearoyl-CoA + CoA + CO2 (R07758, EC 2.3.1.199). Catalysed by elongation of very long chain fatty acids protein 6: Elovl6, 121134770.
3-Oxostearoyl-CoA => 3-Hydroxyoctadecanoyl-CoA. 3-Oxostearoyl-CoA + NADPH + H+ <=> 3-Hydroxyoctadecanoyl-CoA + NADP+ (R07759, EC 1.1.1.330). Catalysed by 17beta-estradiol 17-dehydrogenase / very-long-chain 3-oxoacyl-CoA reductase: Hsd17b12 (101841032), 121138620.
3-Hydroxyoctadecanoyl-CoA => (2E)-Octadecenoyl-CoA. 3-Hydroxyoctadecanoyl-CoA <=> (2E)-Octadecenoyl-CoA + H2O (R07760, EC 4.2.1.134). Catalysed by very-long-chain (3R)-3-hydroxyacyl-CoA dehydratase: Hacd4 (101824264), Hacd2 (101827492), Hacd3 (101828198), Hacd1 (101833869).
(2E)-Octadecenoyl-CoA => Stearoyl-CoA. (2E)-Octadecenoyl-CoA + NADPH + H+ <=> Stearoyl-CoA + NADP+ (R07761, EC 1.3.1.93). Catalysed by very-long-chain enoyl-CoA reductase: Tecr (101826283).
Links Stearoyl-CoA and Oleoyl-CoA. Stearoyl-CoA + 2 Ferrocytochrome b5 + Oxygen + 2 H+ <=> Oleoyl-CoA + 2 Ferricytochrome b5 + 2 H2O (R02222, EC 1.14.19.1). Catalysed by stearoyl-CoA desaturase (Delta-9 desaturase): 101834849, 101835362, 101835628, 101835884, 110343252, Scd5 (121140989).
Linoleoyl-CoA => gamma-Linolenoyl-CoA. Linoleoyl-CoA + 2 Ferrocytochrome b5 + Oxygen + 2 H+ <=> gamma-Linolenoyl-CoA + 2 Ferricytochrome b5 + 2 H2O (R03814, EC 1.14.19.3). Catalysed by acyl-CoA 6-desaturase (Delta-6 desaturase): Fads2 (101844598).
(9Z,12Z,15Z)-Octadecatrienoyl-CoA => (6Z,9Z,12Z,15Z)-Octadecatetraenoyl-CoA. (9Z,12Z,15Z)-Octadecatrienoyl-CoA + 2 Ferrocytochrome b5 + Oxygen + 2 H+ <=> (6Z,9Z,12Z,15Z)-Octadecatetraenoyl-CoA + 2 Ferricytochrome b5 + 2 H2O (R07933, EC 1.14.19.3). Catalysed by acyl-CoA 6-desaturase (Delta-6 desaturase): Fads2.
Oleoyl-CoA => (6Z,9Z)-Octadecadienoyl-CoA. Oleoyl-CoA + 2 Ferrocytochrome b5 + Oxygen + 2 H+ <=> (6Z,9Z)-Octadecadienoyl-CoA + 2 Ferricytochrome b5 + 2 H2O (R12167, EC 1.14.19.3). Catalysed by acyl-CoA 6-desaturase (Delta-6 desaturase): Fads2.
L-Palmitoylcarnitine => Palmitoyl-CoA. Palmitoyl-CoA + L-Carnitine <=> CoA + L-Palmitoylcarnitine (R01923, EC 2.3.1.21). Catalysed by carnitine O-palmitoyltransferase 1, liver isoform: Cpt1a (101843436); carnitine O-palmitoyltransferase 2: Cpt2 (101836358); carnitine O-palmitoyltransferase 1, muscle isoform: Cpt1b (101838390); carnitine O-palmitoyltransferase 1, brain isoform: Cpt1c (101827456).
(9Z,12Z,15Z,18Z,21Z)-Tetracosapentaenoyl-CoA => (6Z,9Z,12Z,15Z,18Z,21Z)-Tetracosahexaenoyl-CoA. (9Z,12Z,15Z,18Z,21Z)-Tetracosapentaenoyl-CoA + 2 Ferrocytochrome b5 + Oxygen + 2 H+ <=> (6Z,9Z,12Z,15Z,18Z,21Z)-Tetracosahexaenoyl-CoA + 2 Ferricytochrome b5 + 2 H2O (R11110, EC 1.14.19.3). Catalysed by acyl-CoA 6-desaturase (Delta-6 desaturase): Fads2.
(9Z,12Z,15Z,18Z)-Tetracosatetraenoyl-CoA => (6Z,9Z,12Z,15Z,18Z)-Tetracosapentaenoyl-CoA. (9Z,12Z,15Z,18Z)-Tetracosatetraenoyl-CoA + 2 Ferrocytochrome b5 + Oxygen + 2 H+ <=> (6Z,9Z,12Z,15Z,18Z)-Tetracosapentaenoyl-CoA + 2 Ferricytochrome b5 + 2 H2O (R11111, EC 1.14.19.3). Catalysed by acyl-CoA 6-desaturase (Delta-6 desaturase): Fads2.
Icosenoyl-CoA => (8Z,11Z)-Icosadienoyl-CoA. Icosenoyl-CoA + 2 Ferrocytochrome b5 + Oxygen + 2 H+ <=> (8Z,11Z)-Icosadienoyl-CoA + 2 Ferricytochrome b5 + 2 H2O (R12168, EC 1.14.19.3). Catalysed by acyl-CoA 6-desaturase (Delta-6 desaturase): Fads2.
(8Z,11Z)-Icosadienoyl-CoA => (5Z,8Z,11Z)-Icosatrienoyl-CoA. (8Z,11Z)-Icosadienoyl-CoA + 2 Ferrocytochrome b5 + Oxygen + 2 H+ <=> (5Z,8Z,11Z)-Icosatrienoyl-CoA + 2 Ferricytochrome b5 + 2 H2O (R12169, EC 1.14.19.44). Catalysed by acyl-CoA (8-3)-desaturase (Delta-5 desaturase): Fads1 (101844332).
(11Z,14Z,17Z)-Icosatrienoyl-CoA => (8Z,11Z,14Z,17Z)-Icosatetraenoyl-CoA. (11Z,14Z,17Z)-Icosatrienoyl-CoA + 2 Ferrocytochrome b5 + Oxygen + 2 H+ <=> (8Z,11Z,14Z,17Z)-Icosatetraenoyl-CoA + 2 Ferricytochrome b5 + 2 H2O (R12170, EC 1.14.19.3). Catalysed by acyl-CoA 6-desaturase (Delta-6 desaturase): Fads2.
(8Z,11Z,14Z,17Z)-Icosatetraenoyl-CoA => (5Z,8Z,11Z,14Z,17Z)-Icosapentaenoyl-CoA. (8Z,11Z,14Z,17Z)-Icosatetraenoyl-CoA + 2 Ferrocytochrome b5 + Oxygen + 2 H+ <=> (5Z,8Z,11Z,14Z,17Z)-Icosapentaenoyl-CoA + 2 Ferricytochrome b5 + 2 H2O (R11060, EC 1.14.19.44). Catalysed by acyl-CoA (8-3)-desaturase (Delta-5 desaturase): Fads1.
(11Z,14Z)-Icosadienoyl-CoA => 8,11,14-Eicosatrienoyl-CoA. (11Z,14Z)-Icosadienoyl-CoA + 2 Ferrocytochrome b5 + Oxygen + 2 H+ <=> 8,11,14-Eicosatrienoyl-CoA + 2 Ferricytochrome b5 + 2 H2O (R12171, EC 1.14.19.3). Catalysed by acyl-CoA 6-desaturase (Delta-6 desaturase): Fads2.
8,11,14-Eicosatrienoyl-CoA => Arachidonyl-CoA. 8,11,14-Eicosatrienoyl-CoA + 2 Ferrocytochrome b5 + Oxygen + 2 H+ <=> Arachidonyl-CoA + 2 Ferricytochrome b5 + 2 H2O (R11059, EC 1.14.19.44). Catalysed by acyl-CoA (8-3)-desaturase (Delta-5 desaturase): Fads1.
Malonate => Malonyl-CoA. ATP + Malonate + CoA <=> AMP + Diphosphate + Malonyl-CoA (R12300, EC 6.2.1.76, 6.2.1.-). Catalysed by malonyl-CoA/methylmalonyl-CoA synthetase: Acsf3 (101825930).

Other genes on the map
Elovl2 (101838453): elongation of very long chain fatty acids protein 2 isoform X1 [K10205; EC 2.3.1.199]
Elovl5 (101844560): elongation of very long chain fatty acids protein 5 [K10244; EC 2.3.1.199]
Elovl1 (101827189): elongation of very long chain fatty acids protein 1 isoform X1 [K10247; EC 2.3.1.199]
Elovl3 (101833021): elongation of very long chain fatty acids protein 3 [K10248; EC 2.3.1.199]
Elovl4 (101838403): elongation of very long chain fatty acids protein 4 [K10249; EC 2.3.1.199]
Elovl7 (101825797): elongation of very long chain fatty acids protein 7 isoform X1 [K10250; EC 2.3.1.199]
Hsd17b8 (101822987): estradiol 17-beta-dehydrogenase 8 [K13370; EC 1.1.1.62, 1.1.1.239]

Modules complete in this genome
beta-Oxidation, acyl-CoA synthesis (M00086)
Fatty acid elongation in endoplasmic reticulum (M00415)
Fatty acid biosynthesis, initiation (M00082)
Fatty acid biosynthesis, elongation (M00083)
Fatty acid elongation in mitochondria (M00085)
beta-Oxidation (M00087)
beta-Oxidation, peroxisome, VLCFA (M00861)
Fatty acid biosynthesis in mitochondria, animals (M00873)
